BL7 (wtscott31/megasphaera-mjr8396c-gem): mevalonate pathway I
Organism: an organism or community that the file does not name
22 reactions and 2 genes.

reaction | equation | compartment | EC | gene rule | PMID
rxn00598_c0: Succinyl-CoA:acetyl-CoA C-acyltransferase | CoA + 3-Oxoadipyl-CoA => Acetyl-CoA + Succinyl-CoA | cytosol | 2.3.1.16, 2.3.1.9 | APHX01000022_1_45 or APHX01000022_1_46 | -
rxn00178_c0: Acetyl-CoA:acetyl-CoA C-acetyltransferase | 2 Acetyl-CoA <=> CoA + Acetoacetyl-CoA | cytosol | 2.3.1.16, 2.3.1.9 | APHX01000022_1_45 or APHX01000022_1_46 | -
rxn00676_c0: acetyl-CoA:propanoyl-CoA 2-C-acetyltransferase | Acetyl-CoA + Propionyl-CoA <=> CoA + 2-Methylacetoacetyl-CoA | cytosol | 2.3.1.16, 2.3.1.9 | APHX01000022_1_45 or APHX01000022_1_46 | -
rxn00874_c0: butanoyl-CoA:acetyl-CoA C-butanoyltransferase | Acetyl-CoA + Butyryl-CoA <=> CoA + 3-Oxohexanoyl-CoA | cytosol | 2.3.1.16, 2.3.1.9 | APHX01000022_1_45 or APHX01000022_1_46 | -
rxn02680_c0: Octanoyl-CoA:acetyl-CoA C-acyltransferase | Acetyl-CoA + Octanoyl-CoA <=> CoA + 3-Oxodecanoyl-CoA | cytosol | 2.3.1.16, 2.3.1.9 | APHX01000022_1_45 or APHX01000022_1_46 | -
rxn02804_c0: myristoyl-CoA:acetylCoA C-myristoyltransferase | Acetyl-CoA + Myristoyl-CoA <=> CoA + 3-Oxopalmitoyl-CoA | cytosol | 2.3.1.16, 2.3.1.9 | APHX01000022_1_45 or APHX01000022_1_46 | -
rxn03243_c0: Decanoyl-CoA:acetyl-CoA C-acyltransferase | Acetyl-CoA + Decanoyl-CoA <=> CoA + 3-Oxododecanoyl-CoA | cytosol | 2.3.1.16, 2.3.1.9 | APHX01000022_1_45 or APHX01000022_1_46 | -
rxn03248_c0: Hexanoyl-CoA:acetyl-CoA C-acyltransferase | Acetyl-CoA + Hexanoyl-CoA <=> CoA + 3-Oxooctanoyl-CoA | cytosol | 2.3.1.16, 2.3.1.9 | APHX01000022_1_45 or APHX01000022_1_46 | -
rxn03796_c0: rxn03796 | CoA + Benzoyl acetyl-CoA <=> H+ + Acetyl-CoA + Benzoyl-CoA | cytosol | 2.3.1.16, 2.3.1.9 | APHX01000022_1_45 or APHX01000022_1_46 | -
rxn05831_c0: Acyl-CoA:acetyl-CoA C-acyltransferase | Acetyl-CoA + Acyl-CoA <=> CoA + 3-Oxoacyl-CoA | cytosol | 2.3.1.16, 2.3.1.9 | APHX01000022_1_45 or APHX01000022_1_46 | -
rxn06510_c0: Lauroyl-CoA:acetyl-CoA C-acyltransferase | Acetyl-CoA + Lauroyl-CoA <=> CoA + 3-Oxotetradecanoyl-CoA | cytosol | 2.3.1.16, 2.3.1.9 | APHX01000022_1_45 or APHX01000022_1_46 | -
rxn07681_c0: rxn07681 | Acetyl-CoA + OPC6-CoA <=> CoA + 3-Oxo-OPC8-CoA | cytosol | 2.3.1.16, 2.3.1.9 | APHX01000022_1_45 or APHX01000022_1_46 | -
rxn07685_c0: rxn07685 | Acetyl-CoA + OPC4-CoA <=> CoA + 3-Oxo-OPC6-CoA | cytosol | 2.3.1.16, 2.3.1.9 | APHX01000022_1_45 or APHX01000022_1_46 | -
rxn07689_c0: rxn07689 | Acetyl-CoA + (+)-7-Isojasmonic acid CoA <=> CoA + 3-Oxo-OPC4-CoA | cytosol | 2.3.1.16, 2.3.1.9 | APHX01000022_1_45 or APHX01000022_1_46 | -
rxn07727_c0: rxn07727 | Acetyl-CoA + (4Z,7Z,10Z,13Z,16Z,19Z)-Docosahexaenoyl-CoA <=> CoA + (6Z,9Z,12Z,15Z,18Z,21Z)-3-Oxotetracosahexa-6,9,12,15,18,21-enoyl-CoA | cytosol | 2.3.1.16, 2.3.1.9 | APHX01000022_1_45 or APHX01000022_1_46 | -
rxn07743_c0: rxn07743 | Acetyl-CoA + (4Z,7Z,10Z,13Z,16Z)-Docosapentaenoyl-CoA <=> CoA + (6Z,9Z,12Z,15Z,18Z)-3-Oxotetracosapenta-6,9,12,15,18-enoyl-CoA | cytosol | 2.3.1.16, 2.3.1.9 | APHX01000022_1_45 or APHX01000022_1_46 | -
rxn07880_c0: 7-methyl-3-oxo-6-octenoyl-CoA:acetyl-CoA C-acyltransferase | CoA + 7-Methyl-3-oxo-6-octenoyl-CoA <=> Acetyl-CoA + 5-Methylhex-4-enoyl-CoA | cytosol | 2.3.1.16, 2.3.1.9 | APHX01000022_1_45 or APHX01000022_1_46 | -
rxn07884_c0: 3-methylcrotonyl-CoA:acetyl-CoA C-acyltransferase | CoA + 5-Methyl-3-oxo-4-hexenoyl-CoA <=> H+ + Acetyl-CoA + Dimethylacryloyl-CoA | cytosol | 2.3.1.16, 2.3.1.9 | APHX01000022_1_45 or APHX01000022_1_46 | -
rxn00830_c0: Isopentenyl-diphosphate delta3-delta2-isomerase | Isopentenyldiphosphate <=> DMAPP | cytosol | 5.3.3.2 | - | -
rxn03288_c0: acetyl-CoA C-acyltransferase, putative / 3-ketoacyl-CoA thiolase, putative | CoA + 3alpha,7alpha-Dihydroxy-5beta-24-oxocholestanoyl-CoA => Propionyl-CoA + Chenodeoxyglycocholoyl-CoA | cytosol | 2.3.1.16, 2.3.1.9 | APHX01000022_1_45 or APHX01000022_1_46 | -
rxn08767_c0: 3-ketoacyl-CoA thiolase | CoA + 3-Oxostearoyl-CoA => H+ + Acetyl-CoA + Palmitoyl-CoA | cytosol | 2.3.1.16, 2.3.1.9 | APHX01000022_1_45 or APHX01000022_1_46 | -
rxn13773_c0: Isopentenyl phosphate isomerase | Isopentenyl phosphate <=> DMAP | cytosol | 5.3.3.2 | - | -

Genes: APHX01000022_1_45, APHX01000022_1_46